One subsystem of GCF_001423985 (apachecolab/GEM-Generation-Pipeline), a genome-scale metabolic model of an organism or community that the file does not name: 25 reactions and 33 genes.
The model file names no subsystems; reactions are grouped by the subsystem or pathway that their identifiers have in BiGG, VMH, KEGG or MetaCyc, so a group may be only a fragment of its pathway.

- ADP [cytosol] + 4 H+ [periplasm] + Phosphate [cytosol] <=> ATP [cytosol] + H2O [cytosol] + 3 H+ [cytosol]. ATP synthase (four protons for one ATP) (periplasm) (EC 3.6.3.14), encoded by WP_056067204.1 and WP_056071618.1.
- 2 H+ [cytosol] + 0.5 O2 [cytosol] + Ubiquinol-8 [cytosol] => H2O [cytosol] + 2 H+ [extracellular space] + Ubiquinone-8 [cytosol]. Cytochrome oxidase bd (ubiquinol-8: 2 protons), encoded by WP_056068095.1.
- 2 H+ [cytosol] + 0.5 O2 [cytosol] + Ubiquinol-8 [cytosol] => H2O [cytosol] + 2 H+ [periplasm] + Ubiquinone-8 [cytosol]. Cytochrome oxidase bd (ubiquinol-8: 2 protons) (periplasm), encoded by WP_056071146.1.
- 4 H+ [cytosol] + 0.5 O2 [cytosol] + Ubiquinol-8 [cytosol] => H2O [cytosol] + 4 H+ [periplasm] + Ubiquinone-8 [cytosol]. Cytochrome oxidase bo3 (ubiquinol-8: 4 protons) (periplasm), encoded by WP_056068095.1.
- D-Glucose [periplasm] + H2O [periplasm] + Ubiquinone-8 [cytosol] => D-Gluconate [periplasm] + H+ [periplasm] + Ubiquinol-8 [cytosol]. Glucose dehydrogenase (ubiquinone-8 as acceptor) (periplasm), encoded by WP_056072498.1.
- 4 H+ [cytosol] + Nicotinamide adenine dinucleotide - reduced [cytosol] + Ubiquinone-8 [cytosol] => 3 H+ [periplasm] + Nicotinamide adenine dinucleotide [cytosol] + Ubiquinol-8 [cytosol]. NADH dehydrogenase (ubiquinone-8 & 3 protons) (periplasm) (EC 1.6.5.3), encoded by WP_056071720.1 or (WP_056071720.1 and WP_056071732.1).
- 2-Demethylmenaquinone 8 [cytosol] + 4 H+ [cytosol] + Nicotinamide adenine dinucleotide - reduced [cytosol] => 2-Demethylmenaquinol 8 [cytosol] + 3 H+ [periplasm] + Nicotinamide adenine dinucleotide [cytosol]. NADH dehydrogenase (demethylmenaquinone-8 & 3 protons) (periplasm) (EC 1.6.5.3), encoded by WP_056071720.1 or (WP_056071720.1 and WP_056071732.1).
- H+ + Nicotinamide adenine dinucleotide - reduced + Ubiquinone-8 => Nicotinamide adenine dinucleotide + Ubiquinol-8 in the cytosol. NADH dehydrogenase (ubiquinone-8 ), encoded by WP_056069147.1 or WP_056070532.1 or WP_056070719.1 or WP_056072432.1 or WP_056072999.1 or (WP_056071720.1 and WP_056071732.1).
- 2-Demethylmenaquinone 8 + H+ + Nicotinamide adenine dinucleotide - reduced => 2-Demethylmenaquinol 8 + Nicotinamide adenine dinucleotide in the cytosol. NADH dehydrogenase (demethylmenaquinone-8 & 0 protons), encoded by WP_056069147.1 or WP_056070532.1 or WP_056070719.1 or (WP_056071720.1 and WP_056071732.1) or (WP_056071706.1 and WP_056071712.1 and WP_056071715.1 and WP_056071720.1 and WP_056071730.1 and WP_056071732.1).
- H+ + Nicotinamide adenine dinucleotide phosphate - reduced + Ubiquinone-8 => Nicotinamide adenine dinucleotide phosphate + Ubiquinol-8 in the cytosol. NADPH Quinone Reductase (Ubiquinone-8), encoded by WP_056067808.1.
- 2-Demethylmenaquinone 8 + H+ + Nicotinamide adenine dinucleotide phosphate - reduced => 2-Demethylmenaquinol 8 + Nicotinamide adenine dinucleotide phosphate in the cytosol. NADPH Quinone Reductase (2-Demethylmenaquinone-8), encoded by WP_056067808.1.
- 5 H+ + 3 Nicotinamide adenine dinucleotide - reduced + Nitrite => 2 H2O + 3 Nicotinamide adenine dinucleotide + Ammonium in the cytosol. Nitrite Reductase (NADH) (EC 1.7.1.15, 1.7.1.4), no gene assigned.
- ATP + Phosphate => ADP + Diphosphate in the cytosol. Polyphosphate kinase, encoded by WP_056067495.1 or WP_056069743.1.
- ATP + Diphosphate => ADP + Inorganic triphosphate in the cytosol. Polyphosphate kinase, encoded by WP_056067495.1 or WP_056069743.1.
- Flavin adenine dinucleotide reduced + Ubiquinone-8 => Flavin adenine dinucleotide oxidized + Ubiquinol-8 in the cytosol. Succinate dehyrdogenase, encoded by WP_056072279.1.
- H+ + Nicotinamide adenine dinucleotide phosphate - reduced + Oxidized thioredoxin => Nicotinamide adenine dinucleotide phosphate + Reduced thioredoxin in the cytosol. Thioredoxin reductase (NADPH) (EC 1.6.4.5, 1.8.1.9), encoded by WP_056065759.1 or WP_056066226.1 or WP_056066513.1 or WP_056068034.1 or WP_056069686.1 or WP_056071987.1 or WP_162239694.1 or (WP_056068034.1 and WP_056069686.1) or (WP_056069686.1 and WP_056072021.1).
- 2 Ferricytochrome c C42H52FeN8O6S2 [cytosol] + 2 H+ [cytosol] + Ubiquinol-8 [cytosol] => 2 Ferrocytochrome c C42H53FeN8O6S2 [cytosol] + 2 H+ [periplasm] + Ubiquinone-8 [cytosol]. Ubiquinol   cytochrome c reductase, no gene assigned.
- 2 Ferrocytochrome c C42H53FeN8O6S2 + 0.5 O2 => 2 Ferricytochrome c C42H52FeN8O6S2 + H2O in the cytosol. CYO1b, encoded by WP_056068063.1.
- 2 Ferrocytochrome c C42H53FeN8O6S2 [cytosol] + 2 H+ [cytosol] + 0.5 O2 [cytosol] => 2 Ferricytochrome c C42H52FeN8O6S2 [cytosol] + H2O [cytosol] + 2 H+ [periplasm]. Cytochrome c oxidase aa3  2 protons1 electron    periplasm, encoded by WP_056068098.1.
- 2 Ferrocytochrome c C42H53FeN8O6S2 [cytosol] + H+ [cytosol] + 0.5 O2 [cytosol] => 2 Ferricytochrome c C42H52FeN8O6S2 [cytosol] + H2O [cytosol] + H+ [periplasm]. Cytochrome c oxidase bb3  05 protons1 electron    periplasm, encoded by WP_056065379.1 and WP_056065385.1.
- 2 H+ [cytosol] + Menaquinol 8 [cytosol] + 0.5 O2 [cytosol] => H2O [cytosol] + 2 H+ [periplasm] + Menaquinone 8 [cytosol]. Cytochrome oxidase bd (menaquinol-8: 2 protons) (periplasm), encoded by WP_056071277.1.
- H+ + Menaquinone 8 + Nicotinamide adenine dinucleotide - reduced => Menaquinol 8 + Nicotinamide adenine dinucleotide in the cytosol. NADH dehydrogenase (menaquinone-8 & 0 protons), encoded by WP_056069147.1 or WP_056070532.1 or WP_056070719.1 or (WP_056071720.1 and WP_056071732.1) or (WP_056071706.1 and WP_056071712.1 and WP_056071715.1 and WP_056071720.1 and WP_056071730.1 and WP_056071732.1).
- Menaquinol 8 + 2 O2 => 2 H+ + Menaquinone 8 + 2 Superoxide anion in the cytosol. Quinol monooxygenase (menaquinol 8), no gene assigned.
- 4 H+ [cytosol] + Menaquinone 8 [cytosol] + Nicotinamide adenine dinucleotide - reduced [cytosol] => 3 H+ [periplasm] + Menaquinol 8 [cytosol] + Nicotinamide adenine dinucleotide [cytosol]. NADH dehydrogenase (menaquinone-8 & 3 protons) (periplasm) (EC 1.6.5.3), encoded by WP_056071720.1 or (WP_056071720.1 and WP_056071732.1).
- H+ + Menaquinone 8 + Nicotinamide adenine dinucleotide phosphate - reduced => Menaquinol 8 + Nicotinamide adenine dinucleotide phosphate in the cytosol. NADPH Quinone Reductase (Menaquinone-8), encoded by WP_056067808.1.

Subsystem: Oxidative Phosphorylation